Synechocystis sp. PCC 6803 (cnapy-org/metabolic-pathway-maps): Sulfolipid Biosynthesis
Organism: Synechocystis sp. PCC 6803
10 reactions and 2 genes.

1. UDP-6-sulfo-6-deoxyglucose sulfohydrolase, EC 3.13.1.1
   H+ + Sulfite + UDPglucose -> H2O + UDP-6-sulfoquinovose  (cytosol)
   Genes: sqdB

2. Sulfoquinovosyltransferase (n-C16 0)
   1,2-Diacyl-sn-glycerol (dihexadecanoyl, n-C16:0) + H2O + UDP-6-sulfoquinovose -> H+ + Sulfoquinovosyldiacylglycerol (n-C16 0) + UDP  (cytosol)
   Genes: slr0384

3. Sulfoquinovosyltransferase (n-C16 1)
   1,2-Diacyl-sn-glycerol (dihexadec-9-enoyl, n-C16:1) + H2O + UDP-6-sulfoquinovose -> H+ + Sulfoquinovosyldiacylglycerol (n-C16 1) + UDP  (cytosol)
   Genes: slr0384

4. Sulfoquinovosyltransferase (n-C18 3)
   1,2-Diacyl-sn-glycerol (dioctadec-6-9-12-trienoyl, n-C18 3) + H2O + UDP-6-sulfoquinovose -> H+ + Sulfoquinovosyldiacylglycerol (n-C18 3) + UDP  (cytosol)
   Genes: slr0384

5. Sulfoquinovosyltransferase (n-C18 0)
   1,2-Diacyl-sn-glycerol (dioctadecanoyl, n-C18:0) + H2O + UDP-6-sulfoquinovose -> H+ + Sulfoquinovosyldiacylglycerol (n-C18 0) + UDP  (cytosol)
   Genes: slr0384

6. Sulfoquinovosyltransferase (n-C18 1)
   1,2-Diacyl-sn-glycerol (dioctadec-11-enoyl, n-C18:1) + H2O + UDP-6-sulfoquinovose -> H+ + Sulfoquinovosyldiacylglycerol (n-C18 1) + UDP  (cytosol)
   Genes: slr0384

7. Sulfoquinovosyltransferase (n-C18 1)
   1,2-Diacyl-sn-glycerol (dioctadec-9-enoyl, n-C18 1) + H2O + UDP-6-sulfoquinovose -> H+ + Sulfoquinovosyldiacylglycerol (n-C18 1) + UDP  (cytosol)
   Genes: slr0384

8. Sulfoquinovosyltransferase (n-C18 2)
   1,2-Diacyl-sn-glycerol (dioctadec-9-12-dienoyl, n-C18 2) + H2O + UDP-6-sulfoquinovose -> H+ + Sulfoquinovosyldiacylglycerol (n-C18 2) + UDP  (cytosol)
   Genes: slr0384

9. Sulfoquinovosyltransferase (n-C18 3)
   1,2-Diacyl-sn-glycerol (dioctadec-9-12-15-trienoyl, n-C18 3) + H2O + UDP-6-sulfoquinovose -> H+ + Sulfoquinovosyldiacylglycerol (n-C18 3) + UDP  (cytosol)
   Genes: slr0384

10. Sulfoquinovosyltransferase (n-C18 4)
   1,2-Diacyl-sn-glycerol (dioctadec-6-9-12-15-tetraenoyl, n-C18 4) + H2O + UDP-6-sulfoquinovose -> H+ + Sulfoquinovosyldiacylglycerol (n-C18 4) + UDP  (cytosol)
   Genes: slr0384

Genes: sqdB, slr0384